A KEGG organism pathway
Organism: Mycobacterium tuberculosis variant bovis BCG Tokyo 172 (Prokaryotes > Bacteria > Actinomycetota > Mycobacterium) (part 1 of 3)
The steps and any description are KEGG's general ones. This genome's genes are matched to them by orthology.

[Reaction sequence 1]
1. Pyruvate <=> (S)-2-Acetolactate. (S)-2-Acetolactate + CO2 <=> 2 Pyruvate (R00226, EC 2.2.1.6). Catalysed by acetolactate synthase I/II/III large subunit: ilvB1 (JTY_3020), ilvB2 (JTY_3535), ilvX (JTY_3573); acetolactate synthase I/III small subunit: ilvN (JTY_3019).
2. (S)-2-Acetolactate <=> 3-Hydroxy-3-methyl-2-oxobutanoic acid (R05071, EC 1.1.1.86). Catalysed by ketol-acid reductoisomerase: ilvC (JTY_3018).
3. 3-Hydroxy-3-methyl-2-oxobutanoic acid <=> (R)-2,3-Dihydroxy-3-methylbutanoate. (R)-2,3-Dihydroxy-3-methylbutanoate + NADP+ <=> 3-Hydroxy-3-methyl-2-oxobutanoic acid + NADPH + H+ (R04440, EC 1.1.1.86). Catalysed by ketol-acid reductoisomerase: ilvC.
- Alternative to steps 2-3: (S)-2-Acetolactate => (R)-2,3-Dihydroxy-3-methylbutanoate. (R)-2,3-Dihydroxy-3-methylbutanoate + NADP+ <=> (S)-2-Acetolactate + NADPH + H+ (R04439, EC 1.1.1.86). Catalysed by ketol-acid reductoisomerase: ilvC.
4. (R)-2,3-Dihydroxy-3-methylbutanoate <=> 3-Methyl-2-oxobutanoic acid. (R)-2,3-Dihydroxy-3-methylbutanoate <=> 3-Methyl-2-oxobutanoic acid + H2O (R04441, EC 4.2.1.9). Catalysed by dihydroxy-acid dehydratase: ilvD (JTY_0195).
5. 3-Methyl-2-oxobutanoic acid <=> L-Valine. L-Valine + 2-Oxoglutarate <=> 3-Methyl-2-oxobutanoic acid + L-Glutamate (R01214, EC 2.6.1.42). Catalysed by branched-chain amino acid aminotransferase: ilvE (JTY_2220).
6. New starting compound: 2-Oxobutanoate <=> (S)-2-Aceto-2-hydroxybutanoate. Pyruvate + 2-Oxobutanoate <=> (S)-2-Aceto-2-hydroxybutanoate + CO2 (R08648, EC 2.2.1.6). Catalysed by acetolactate synthase I/II/III large subunit: ilvB1, ilvB2, ilvX; acetolactate synthase I/III small subunit: ilvN.
7. (S)-2-Aceto-2-hydroxybutanoate <=> (R)-3-Hydroxy-3-methyl-2-oxopentanoate (R05069, EC 1.1.1.86). Catalysed by ketol-acid reductoisomerase: ilvC.
8. (R)-3-Hydroxy-3-methyl-2-oxopentanoate <=> (R)-2,3-Dihydroxy-3-methylpentanoate. (R)-2,3-Dihydroxy-3-methylpentanoate + NADP+ <=> (R)-3-Hydroxy-3-methyl-2-oxopentanoate + NADPH + H+ (R05068, EC 1.1.1.86). Catalysed by ketol-acid reductoisomerase: ilvC.
9. (R)-2,3-Dihydroxy-3-methylpentanoate <=> (S)-3-Methyl-2-oxopentanoic acid. (R)-2,3-Dihydroxy-3-methylpentanoate <=> (S)-3-Methyl-2-oxopentanoic acid + H2O (R05070, EC 4.2.1.9). Catalysed by dihydroxy-acid dehydratase: ilvD.
10. (S)-3-Methyl-2-oxopentanoic acid <=> L-Isoleucine. L-Isoleucine + 2-Oxoglutarate <=> (S)-3-Methyl-2-oxopentanoic acid + L-Glutamate (R02199, EC 2.6.1.42). Catalysed by branched-chain amino acid aminotransferase: ilvE.

[Reaction sequence 2]
1. 5-Phospho-alpha-D-ribose 1-diphosphate <=> 1-(5-Phospho-D-ribosyl)-ATP. 1-(5-Phospho-D-ribosyl)-ATP + Diphosphate <=> ATP + 5-Phospho-alpha-D-ribose 1-diphosphate (R01071, EC 2.4.2.17). Catalysed by ATP phosphoribosyltransferase: hisG (JTY_2132).
2. 1-(5-Phospho-D-ribosyl)-ATP <=> Phosphoribosyl-AMP. 1-(5-Phospho-D-ribosyl)-ATP + H2O <=> Phosphoribosyl-AMP + Diphosphate (R04035, EC 3.6.1.31). Catalysed by phosphoribosyl-ATP pyrophosphohydrolase: hisE (JTY_2133).
3. Phosphoribosyl-AMP <=> 5-(5-Phospho-D-ribosylaminoformimino)-1-(5-phosphoribosyl)-imidazole-4-carboxamide. Phosphoribosyl-AMP + H2O <=> 5-(5-Phospho-D-ribosylaminoformimino)-1-(5-phosphoribosyl)-imidazole-4-carboxamide (R04037, EC 3.5.4.19). Catalysed by phosphoribosyl-AMP cyclohydrolase: hisI (JTY_1619).
4. 5-(5-Phospho-D-ribosylaminoformimino)-1-(5-phosphoribosyl)-imidazole-4-carboxamide <=> N-(5'-Phospho-D-1'-ribulosylformimino)-5-amino-1-(5''-phospho-D-ribosyl)-4-imidazolecarboxamide (R04640, EC 5.3.1.16). Catalysed by phosphoribosyl isomerase A: hisA (JTY_1616).
5. N-(5'-Phospho-D-1'-ribulosylformimino)-5-amino-1-(5''-phospho-D-ribosyl)-4-imidazolecarboxamide <=> D-erythro-1-(Imidazol-4-yl)glycerol 3-phosphate. N-(5'-Phospho-D-1'-ribulosylformimino)-5-amino-1-(5''-phospho-D-ribosyl)-4-imidazolecarboxamide + L-Glutamine <=> D-erythro-1-(Imidazol-4-yl)glycerol 3-phosphate + 1-(5'-Phosphoribosyl)-5-amino-4-imidazolecarboxamide + L-Glutamate (R04558, EC 4.3.2.10). Catalysed by imidazole glycerol-phosphate synthase subunit HisF: hisF (JTY_1618); imidazole glycerol-phosphate synthase subunit HisH: hisH (JTY_1615).
6. D-erythro-1-(Imidazol-4-yl)glycerol 3-phosphate <=> 3-(Imidazol-4-yl)-2-oxopropyl phosphate. D-erythro-1-(Imidazol-4-yl)glycerol 3-phosphate <=> 3-(Imidazol-4-yl)-2-oxopropyl phosphate + H2O (R03457, EC 4.2.1.19). Catalysed by imidazoleglycerol-phosphate dehydratase: hisB (JTY_1614).
7. 3-(Imidazol-4-yl)-2-oxopropyl phosphate <=> L-Histidinol phosphate. L-Histidinol phosphate + 2-Oxoglutarate <=> 3-(Imidazol-4-yl)-2-oxopropyl phosphate + L-Glutamate (R03243, EC 2.6.1.9). Catalysed by histidinol-phosphate aminotransferase: hisC1 (JTY_1613), cobC (JTY_2243), hisC2 (JTY_3835).
8. L-Histidinol phosphate <=> L-Histidinol. L-Histidinol phosphate + H2O <=> L-Histidinol + Orthophosphate (R03013, EC 3.1.3.15). Catalysed by histidinol-phosphatase: JTY_3155.
9. L-Histidinol <=> L-Histidinal. L-Histidinol + NAD+ <=> L-Histidinal + NADH + H+ (R03012, EC 1.1.1.23). Catalysed by histidinol dehydrogenase: hisD (JTY_1612).
10. L-Histidinal <=> L-Histidine. L-Histidinal + H2O + NAD+ <=> L-Histidine + NADH + H+ (R01163, EC 1.1.1.23). Catalysed by histidinol dehydrogenase: hisD.

[Reaction sequence 3]
1. D-Glyceraldehyde 3-phosphate + Pyruvate <=> 1-Deoxy-D-xylulose 5-phosphate. Pyruvate + D-Glyceraldehyde 3-phosphate <=> 1-Deoxy-D-xylulose 5-phosphate + CO2 (R05636, EC 2.2.1.7). Catalysed by 1-deoxy-D-xylulose-5-phosphate synthase: dxs1 (JTY_2689), dxs2 (JTY_3450).
2. 1-Deoxy-D-xylulose 5-phosphate <=> 2-C-Methyl-D-erythritol 4-phosphate. 2-C-Methyl-D-erythritol 4-phosphate + NADP+ <=> 1-Deoxy-D-xylulose 5-phosphate + NADPH + H+ (R05688, EC 1.1.1.267). Catalysed by 1-deoxy-D-xylulose-5-phosphate reductoisomerase: dxr (JTY_2887).
3. 2-C-Methyl-D-erythritol 4-phosphate <=> 4-(Cytidine 5'-diphospho)-2-C-methyl-D-erythritol. 2-C-Methyl-D-erythritol 4-phosphate + CTP <=> 4-(Cytidine 5'-diphospho)-2-C-methyl-D-erythritol + Diphosphate (R05633, EC 2.7.7.60). Catalysed by 2-C-methyl-D-erythritol 4-phosphate cytidylyltransferase: ispD (JTY_3648).
4. 4-(Cytidine 5'-diphospho)-2-C-methyl-D-erythritol <=> 2-Phospho-4-(cytidine 5'-diphospho)-2-C-methyl-D-erythritol. 4-(Cytidine 5'-diphospho)-2-C-methyl-D-erythritol + ATP <=> 2-Phospho-4-(cytidine 5'-diphospho)-2-C-methyl-D-erythritol + ADP (R05634, EC 2.7.1.148). Catalysed by 4-diphosphocytidyl-2-C-methyl-D-erythritol kinase: ispE (JTY_1040).
5. 2-Phospho-4-(cytidine 5'-diphospho)-2-C-methyl-D-erythritol <=> 2-C-Methyl-D-erythritol 2,4-cyclodiphosphate. 2-Phospho-4-(cytidine 5'-diphospho)-2-C-methyl-D-erythritol <=> 2-C-Methyl-D-erythritol 2,4-cyclodiphosphate + CMP (R05637, EC 4.6.1.12). Catalysed by 2-C-methyl-D-erythritol 2,4-cyclodiphosphate synthase: ispF (JTY_3647).
6. 2-C-Methyl-D-erythritol 2,4-cyclodiphosphate <=> 1-Hydroxy-2-methyl-2-butenyl 4-diphosphate. 2-C-Methyl-D-erythritol 2,4-cyclodiphosphate + 2 Reduced ferredoxin <=> 1-Hydroxy-2-methyl-2-butenyl 4-diphosphate + H2O + 2 Oxidized ferredoxin (R08689, EC 1.17.7.1). Catalysed by (E)-4-hydroxy-3-methylbut-2-enyl-diphosphate synthase: gcpE (JTY_2885). Alternatively: 1-Hydroxy-2-methyl-2-butenyl 4-diphosphate + H2O + Oxidized flavodoxin <=> 2-C-Methyl-D-erythritol 2,4-cyclodiphosphate + Reduced flavodoxin (R10859, EC 1.17.7.3). Catalysed by (E)-4-hydroxy-3-methylbut-2-enyl-diphosphate synthase: gcpE.
7. 1-Hydroxy-2-methyl-2-butenyl 4-diphosphate <=> Isopentenyl diphosphate. 1-Hydroxy-2-methyl-2-butenyl 4-diphosphate + 2 Reduced ferredoxin + 2 H+ <=> Isopentenyl diphosphate + 2 Oxidized ferredoxin + H2O (R05884, EC 1.17.7.4). Catalysed by 4-hydroxy-3-methylbut-2-en-1-yl diphosphate reductase: lytB (JTY_1143), lytB1 (JTY_3451).
8. Isopentenyl diphosphate <=> Dimethylallyl diphosphate (R01123, EC 5.3.3.2). Catalysed by isopentenyl-diphosphate Delta-isomerase: idi (JTY_1759).

[Reaction sequence 4]
1. L-Glutamyl-tRNA(Glu) <=> (S)-4-Amino-5-oxopentanoate. L-Glutamyl-tRNA(Glu) + NADPH + H+ <=> (S)-4-Amino-5-oxopentanoate + tRNA(Glu) + NADP+ (R04109, EC 1.2.1.70). Catalysed by glutamyl-tRNA reductase: hemA (JTY_0522).
2. (S)-4-Amino-5-oxopentanoate <=> 5-Aminolevulinate. 5-Aminolevulinate <=> (S)-4-Amino-5-oxopentanoate (R02272, EC 5.4.3.8). Catalysed by glutamate-1-semialdehyde 2,1-aminomutase: hemL (JTY_0537).
3. 5-Aminolevulinate <=> Porphobilinogen. 2 5-Aminolevulinate <=> Porphobilinogen + 2 H2O (R00036, EC 4.2.1.24). Catalysed by porphobilinogen synthase: hemB (JTY_0525).
4. Porphobilinogen <=> Hydroxymethylbilane. 4 Porphobilinogen + H2O <=> Hydroxymethylbilane + 4 Ammonia (R00084, EC 2.5.1.61). Catalysed by hydroxymethylbilane synthase: hemC (JTY_0523).
5. Hydroxymethylbilane <=> Uroporphyrinogen III. Hydroxymethylbilane <=> Uroporphyrinogen III + H2O (R03165, EC 4.2.1.75). Catalysed by uroporphyrinogen-III synthase: JTY_0267; uroporphyrinogen III methyltransferase / synthase: hemD (JTY_0524).
6. Uroporphyrinogen III <=> Precorrin 2. 2 S-Adenosyl-L-methionine + Uroporphyrinogen III <=> 2 S-Adenosyl-L-homocysteine + Precorrin 2 (R03194, EC 2.1.1.107). Catalysed by uroporphyrin-III C-methyltransferase / precorrin-2 dehydrogenase / sirohydrochlorin ferrochelatase: cysG (JTY_2862); uroporphyrinogen III methyltransferase / synthase: hemD.
7. Precorrin 2 <=> Sirohydrochlorin. Precorrin 2 + NAD+ <=> Sirohydrochlorin + NADH + H+ (R03947, EC 1.3.1.76). Catalysed by uroporphyrin-III C-methyltransferase / precorrin-2 dehydrogenase / sirohydrochlorin ferrochelatase: cysG.
8. Sirohydrochlorin <=> Siroheme. Siroheme + 2 H+ <=> Fe2+ + Sirohydrochlorin (R02864, EC 4.99.1.4). Catalysed by uroporphyrin-III C-methyltransferase / precorrin-2 dehydrogenase / sirohydrochlorin ferrochelatase: cysG.

[Reaction sequence 5]
1. Acetyl-CoA + Oxaloacetate <=> Citrate. Citrate + CoA <=> Acetyl-CoA + H2O + Oxaloacetate (R00351, EC 2.3.3.1, 2.3.3.5). Catalysed by citrate synthase: citA (JTY_0911), gltA (JTY_0918); 2-methylcitrate synthase: gltA1 (JTY_1165).
2. Citrate <=> cis-Aconitate. Citrate <=> cis-Aconitate + H2O (R01325, EC 4.2.1.3). Catalysed by aconitate hydratase A / 2-methylisocitrate dehydratase: acn (JTY_1512).
3. cis-Aconitate <=> Isocitrate. Isocitrate <=> cis-Aconitate + H2O (R01900, EC 4.2.1.3). Catalysed by aconitate hydratase A / 2-methylisocitrate dehydratase: acn.
4. Isocitrate <=> Glyoxylate. Isocitrate <=> Succinate + Glyoxylate (R00479, EC 4.1.3.1). Catalysed by isocitrate/methylisocitrate lyase: icl (JTY_0477), aceA (JTY_1938).
5. Acetyl-CoA + Glyoxylate <=> (S)-Malate. (S)-Malate + CoA <=> Acetyl-CoA + H2O + Glyoxylate (R00472, EC 2.3.3.9). Catalysed by malate synthase: glcB (JTY_1856).
6. (S)-Malate <=> Oxaloacetate. (S)-Malate + NAD+ <=> Oxaloacetate + NADH + H+ (R00342, EC 1.1.1.37). Catalysed by malate dehydrogenase: mdh (JTY_1275).

[Reaction sequence 6]
1. L-Aspartate <=> 4-Phospho-L-aspartate. ATP + L-Aspartate <=> ADP + 4-Phospho-L-aspartate (R00480, EC 2.7.2.4). Catalysed by aspartate kinase: ask (JTY_3771).
2. 4-Phospho-L-aspartate <=> L-Aspartate 4-semialdehyde. L-Aspartate 4-semialdehyde + Orthophosphate + NADP+ <=> 4-Phospho-L-aspartate + NADPH + H+ (R02291, EC 1.2.1.11). Catalysed by aspartate-semialdehyde dehydrogenase: asd (JTY_3770).
3. L-Aspartate 4-semialdehyde <=> L-Homoserine. L-Homoserine + NAD+ <=> L-Aspartate 4-semialdehyde + NADH + H+ (R01773, EC 1.1.1.3). Catalysed by homoserine dehydrogenase: thrA (JTY_1329). Alternatively: L-Homoserine + NADP+ <=> L-Aspartate 4-semialdehyde + NADPH + H+ (R01775, EC 1.1.1.3). Catalysed by homoserine dehydrogenase: thrA.
4. L-Homoserine <=> O-Phospho-L-homoserine. ATP + L-Homoserine <=> ADP + O-Phospho-L-homoserine (R01771, EC 2.7.1.39). Catalysed by homoserine kinase: thrB (JTY_1331).
5. O-Phospho-L-homoserine <=> L-Threonine. O-Phospho-L-homoserine + H2O <=> L-Threonine + Orthophosphate (R01466, EC 4.2.3.1). Catalysed by threonine synthase: thrC (JTY_1330).

[Reaction sequence 7]
1. Ammonia <=> L-Glutamine. ATP + L-Glutamate + Ammonia <=> ADP + Orthophosphate + L-Glutamine (R00253, EC 6.3.1.2). Catalysed by glutamine synthetase: glnA3 (JTY_1899), glnA1 (JTY_2231), glnA2 (JTY_2233), glnA4 (JTY_2877).
2. L-Glutamine <=> Carbamoyl phosphate. 2 ATP + L-Glutamine + HCO3- + H2O <=> 2 ADP + Orthophosphate + L-Glutamate + Carbamoyl phosphate (R00575, EC 6.3.5.5). Catalysed by carbamoyl-phosphate synthase large subunit: carB (JTY_1420); carbamoyl-phosphate synthase small subunit: carA (JTY_1419).
3. Carbamoyl phosphate <=> L-Citrulline. Carbamoyl phosphate + L-Ornithine <=> Orthophosphate + L-Citrulline (R01398, EC 2.1.3.3). Catalysed by ornithine carbamoyltransferase: argF (JTY_1670).
4. L-Citrulline <=> N-(L-Arginino)succinate. ATP + L-Citrulline + L-Aspartate <=> AMP + Diphosphate + N-(L-Arginino)succinate (R01954, EC 6.3.4.5). Catalysed by argininosuccinate synthase: argG (JTY_1672).
5. N-(L-Arginino)succinate <=> L-Arginine. N-(L-Arginino)succinate <=> Fumarate + L-Arginine (R01086, EC 4.3.2.1). Catalysed by argininosuccinate lyase: argH (JTY_1673).
6. L-Arginine <=> CO2 + Ammonia. L-Arginine + 2 H2O <=> L-Ornithine + CO2 + 2 Ammonia (R13308, EC 3.5.3.27). Catalysed by arginine dihydrolase: JTY_2338.

[Reaction sequence 8]
1. L-Valine <=> 3-Methyl-2-oxobutanoic acid. Reaction R01214 (ilvE), as in step 5 of reaction sequence 1.
2. 3-Methyl-2-oxobutanoic acid <=> 2-Dehydropantoate. 5,10-Methylenetetrahydrofolate + 3-Methyl-2-oxobutanoic acid + H2O <=> Tetrahydrofolate + 2-Dehydropantoate (R01226, EC 2.1.2.11). Catalysed by 3-methyl-2-oxobutanoate hydroxymethyltransferase: panB (JTY_2236).
3. 2-Dehydropantoate <=> (R)-Pantoate. (R)-Pantoate + NADP+ <=> 2-Dehydropantoate + NADPH + H+ (R02472, EC 1.1.1.169). Catalysed by 2-dehydropantoate 2-reductase: JTY_2590.
4. New starting compound: L-Aspartate <=> beta-Alanine. L-Aspartate <=> beta-Alanine + CO2 (R00489, EC 4.1.1.11, 4.1.1.15). Catalysed by aspartate 1-decarboxylase: panD (JTY_3666); glutamate decarboxylase: gadB (JTY_3498).
5. (R)-Pantoate + beta-Alanine <=> Pantothenate. ATP + (R)-Pantoate + beta-Alanine <=> AMP + Diphosphate + Pantothenate (R02473, EC 6.3.2.1). Catalysed by pantoate--beta-alanine ligase: panC (JTY_3667).

[Reaction sequence 9]
1. 3-Methyl-2-oxobutanoic acid + Acetyl-CoA <=> alpha-Isopropylmalate. alpha-Isopropylmalate + CoA <=> Acetyl-CoA + 3-Methyl-2-oxobutanoic acid + H2O (R01213, EC 2.3.3.13). Catalysed by 2-isopropylmalate synthase: leuA (JTY_3772).
2. alpha-Isopropylmalate <=> (2R,3S)-3-Isopropylmalate. alpha-Isopropylmalate <=> 2-Isopropylmaleate + H2O (R03968, EC 4.2.1.33). Catalysed by 3-isopropylmalate/(R)-2-methylmalate dehydratase large subunit: leuC (JTY_3004); 3-isopropylmalate/(R)-2-methylmalate dehydratase small subunit: leuD (JTY_3003). Then: (2R,3S)-3-Isopropylmalate <=> 2-Isopropylmaleate + H2O (R04001, EC 4.2.1.33). Catalysed by 3-isopropylmalate/(R)-2-methylmalate dehydratase large subunit: leuC; 3-isopropylmalate/(R)-2-methylmalate dehydratase small subunit: leuD.
3. (2R,3S)-3-Isopropylmalate => 4-Methyl-2-oxopentanoate. (2R,3S)-3-Isopropylmalate + NAD+ <=> (2S)-2-Isopropyl-3-oxosuccinate + NADH + H+ (R04426, EC 1.1.1.85). Catalysed by 3-isopropylmalate dehydrogenase: leuB (JTY_3011). Then: 4-Methyl-2-oxopentanoate + CO2 <=> (2S)-2-Isopropyl-3-oxosuccinate (R01652). Non-enzymatic.

[Reaction sequence 10]
1. D-Glucose 1-phosphate <=> dTDP-glucose. dTTP + D-Glucose 1-phosphate <=> Diphosphate + dTDP-glucose (R02328, EC 2.7.7.24). Catalysed by glucose-1-phosphate thymidylyltransferase: rmlA (JTY_0343).
2. dTDP-glucose <=> dTDP-4-oxo-6-deoxy-D-glucose. dTDP-glucose <=> dTDP-4-oxo-6-deoxy-D-glucose + H2O (R06513, EC 4.2.1.46). Catalysed by dTDP-glucose 4,6-dehydratase: rmlB1 (JTY_3529), rfbB (JTY_3848).
3. dTDP-4-oxo-6-deoxy-D-glucose <=> dTDP-4-dehydro-beta-L-rhamnose (R06514, EC 5.1.3.13). Catalysed by dTDP-4-dehydrorhamnose 3,5-epimerase: rmlC (JTY_3530).
4. dTDP-4-dehydro-beta-L-rhamnose <=> dTDP-L-rhamnose. dTDP-L-rhamnose + NADP+ <=> dTDP-4-dehydro-beta-L-rhamnose + NADPH + H+ (R02777, EC 1.1.1.133). Catalysed by dTDP-4-dehydrorhamnose reductase: rmld (JTY_3291).

[Reaction sequence 11]
1. Dimethylallyl diphosphate + Isopentenyl diphosphate <=> Geranyl diphosphate. Dimethylallyl diphosphate + Isopentenyl diphosphate <=> Diphosphate + Geranyl diphosphate (R01658, EC 2.5.1.1). Catalysed by geranylgeranyl diphosphate synthase, type I: grcC2 (JTY_1016), idsA2 (JTY_2182), idsB (JTY_3452), idsA1 (JTY_3468).
2. Geranyl diphosphate + Isopentenyl diphosphate <=> trans,trans-Farnesyl diphosphate. Geranyl diphosphate + Isopentenyl diphosphate <=> Diphosphate + trans,trans-Farnesyl diphosphate (R02003, EC 2.5.1.10). Catalysed by geranylgeranyl diphosphate synthase, type I: grcC2, idsA2, idsB, idsA1.
3. trans,trans-Farnesyl diphosphate + Isopentenyl diphosphate <=> Geranylgeranyl diphosphate. trans,trans-Farnesyl diphosphate + Isopentenyl diphosphate <=> Diphosphate + Geranylgeranyl diphosphate (R02061, EC 2.5.1.29). Catalysed by geranylgeranyl diphosphate synthase, type I: grcC2, idsA2, idsB, idsA1.

[Reaction sequence 12]
1. L-Glutamate + L-Cysteine => gamma-L-Glutamyl-L-cysteine. ATP + L-Glutamate + L-Cysteine <=> ADP + Orthophosphate + gamma-L-Glutamyl-L-cysteine (R00894, EC 6.3.2.2). Catalysed by glutamate---cysteine ligase: gshA (JTY_3765).
2. New starting compound: L-Histidine => Hercynine. L-Histidine + 3 S-Adenosyl-L-methionine + H+ <=> Hercynine + 3 S-Adenosyl-L-homocysteine (R01169, EC 2.1.1.44). Catalysed by L-histidine Nalpha-methyltransferase: JTY_3762.
3. gamma-L-Glutamyl-L-cysteine + Hercynine => gamma-L-Glutamyl-S-(hercyn-2-yl)-L-cysteine S-oxide. Hercynine + gamma-L-Glutamyl-L-cysteine + Oxygen <=> gamma-L-Glutamyl-S-(hercyn-2-yl)-L-cysteine S-oxide + H2O (R11013, EC 1.14.99.50). Catalysed by gamma-glutamyl hercynylcysteine S-oxide synthase: JTY_3764.
4. gamma-L-Glutamyl-S-(hercyn-2-yl)-L-cysteine S-oxide => S-(Hercyn-2-yl)-L-cysteine S-oxide. gamma-L-Glutamyl-S-(hercyn-2-yl)-L-cysteine S-oxide + H2O <=> S-(Hercyn-2-yl)-L-cysteine S-oxide + L-Glutamate (R11021, EC 3.5.1.118). Catalysed by gamma-glutamyl hercynylcysteine S-oxide hydrolase: JTY_3763.
5. S-(Hercyn-2-yl)-L-cysteine S-oxide => Ergothioneine. S-(Hercyn-2-yl)-L-cysteine S-oxide + Reduced acceptor <=> Ergothioneine + Pyruvate + Ammonia + Acceptor (R11023, EC 4.4.1.36). Catalysed by hercynylcysteine S-oxide lyase: JTY_3761.

[Reaction sequence 13]
1. L-Serine <=> O-Acetyl-L-serine. L-Serine + Acetyl-CoA <=> O-Acetyl-L-serine + CoA (R00586, EC 2.3.1.30). Catalysed by serine O-acetyltransferase: JTY_2351.
2. O-Acetyl-L-serine + Hydrogen sulfide <=> L-Cysteine. O-Acetyl-L-serine + Hydrogen sulfide <=> L-Cysteine + Acetate (R00897, EC 2.5.1.47). Catalysed by cysteine synthase: cysK1 (JTY_2350), JTY_3744.

[Reaction sequence 14 (genes listed for only part of it)]
1. L-Glutamate <=> L-Glutamyl-tRNA(Glu). tRNA(Glu) + L-Glutamate + ATP <=> L-Glutamyl-tRNA(Glu) + Diphosphate + AMP (R05578, EC 6.1.1.17). Catalysed by glutamyl-tRNA synthetase: gltx (JTY_3008).
2. L-Glutamyl-tRNA(Glu) <=> (S)-4-Amino-5-oxopentanoate. Reaction R04109 (hemA), as in step 1 of reaction sequence 4.
3. (S)-4-Amino-5-oxopentanoate <=> 5-Aminolevulinate. Reaction R02272 (hemL), as in step 2 of reaction sequence 4.
4. 5-Aminolevulinate <=> Porphobilinogen. Reaction R00036 (hemB), as in step 3 of reaction sequence 4.
5. Porphobilinogen <=> Hydroxymethylbilane. Reaction R00084 (hemC), as in step 4 of reaction sequence 4.
6. Hydroxymethylbilane <=> Uroporphyrinogen III. Reaction R03165 (JTY_0267, hemD), as in step 5 of reaction sequence 4.
7. Uroporphyrinogen III <=> Coproporphyrinogen III. Uroporphyrinogen III <=> Coproporphyrinogen III + 4 CO2 (R03197, EC 4.1.1.37). Catalysed by uroporphyrinogen decarboxylase: hemE (JTY_2685).
8. Coproporphyrinogen III <=> Protoporphyrinogen IX. Reaction R03220 or R06895. No gene is listed for this step.
9. Protoporphyrinogen IX <=> Protoporphyrin. Protoporphyrinogen IX + 3 Oxygen <=> Protoporphyrin + 3 Hydrogen peroxide (R03222, EC 1.3.3.4). Catalysed by protoporphyrinogen/coproporphyrinogen III oxidase: hemY (JTY_2684).
10. Protoporphyrin <=> Heme. Protoporphyrin + Fe2+ <=> Heme + 2 H+ (R00310, EC 4.98.1.1). Catalysed by protoporphyrin/coproporphyrin ferrochelatase: hemZ (JTY_1522).

[Reaction sequence 15 (genes listed for only part of it)]
1. GTP <=> 2,5-Diamino-6-(5-phospho-D-ribosylamino)pyrimidin-4(3H)-one. GTP + 4 H2O <=> Formate + 2,5-Diamino-6-(5-phospho-D-ribosylamino)pyrimidin-4(3H)-one + 2 Orthophosphate (R00425, EC 3.5.4.25). Catalysed by 3,4-dihydroxy 2-butanone 4-phosphate synthase / GTP cyclohydrolase II: ribA2 (JTY_1451), ribA1 (JTY_1963).
2. 2,5-Diamino-6-(5-phospho-D-ribosylamino)pyrimidin-4(3H)-one <=> 5-Amino-6-(5'-phosphoribosylamino)uracil. 2,5-Diamino-6-(5-phospho-D-ribosylamino)pyrimidin-4(3H)-one + H2O <=> 5-Amino-6-(5'-phosphoribosylamino)uracil + Ammonia (R03459, EC 3.5.4.26). Catalysed by diaminohydroxyphosphoribosylaminopyrimidine deaminase / 5-amino-6-(5-phosphoribosylamino)uracil reductase: ribG (JTY_1445).
3. 5-Amino-6-(5'-phosphoribosylamino)uracil <=> 5-Amino-6-(5'-phospho-D-ribitylamino)uracil. 5-Amino-6-(5'-phospho-D-ribitylamino)uracil + NADP+ <=> 5-Amino-6-(5'-phosphoribosylamino)uracil + NADPH + H+ (R03458, EC 1.1.1.193). Catalysed by diaminohydroxyphosphoribosylaminopyrimidine deaminase / 5-amino-6-(5-phosphoribosylamino)uracil reductase: ribG.
4. 5-Amino-6-(5'-phospho-D-ribitylamino)uracil <=> 5-Amino-6-(1-D-ribitylamino)uracil. Reaction R07280. No gene is listed for this step.
5. New starting compound: D-Ribulose 5-phosphate <=> L-3,4-Dihydroxybutan-2-one 4-phosphate. D-Ribulose 5-phosphate <=> L-3,4-Dihydroxybutan-2-one 4-phosphate + Formate (R07281, EC 4.1.99.12). Catalysed by 3,4-dihydroxy 2-butanone 4-phosphate synthase / GTP cyclohydrolase II: ribA2, ribA1.
6. 5-Amino-6-(1-D-ribitylamino)uracil + L-3,4-Dihydroxybutan-2-one 4-phosphate <=> 6,7-Dimethyl-8-(D-ribityl)lumazine. 5-Amino-6-(1-D-ribitylamino)uracil + L-3,4-Dihydroxybutan-2-one 4-phosphate <=> 6,7-Dimethyl-8-(D-ribityl)lumazine + 2 H2O + Orthophosphate (R04457, EC 2.5.1.78). Catalysed by 6,7-dimethyl-8-ribityllumazine synthase: ribH (JTY_1452).
7. 6,7-Dimethyl-8-(D-ribityl)lumazine <=> Riboflavin. 2 6,7-Dimethyl-8-(D-ribityl)lumazine <=> Riboflavin + 5-Amino-6-(1-D-ribitylamino)uracil (R00066, EC 2.5.1.9). Catalysed by riboflavin synthase: ribC (JTY_1448).
8. Riboflavin <=> FMN. ATP + Riboflavin <=> ADP + FMN (R00549, EC 2.7.1.26). Catalysed by riboflavin kinase / FMN adenylyltransferase: ribF (JTY_2798).
9. FMN <=> FAD. ATP + FMN <=> Diphosphate + FAD (R00161, EC 2.7.7.2). Catalysed by riboflavin kinase / FMN adenylyltransferase: ribF.

[Reaction sequence 16 (genes listed for only part of it)]
1. Chorismate <=> Isochorismate (R01717, EC 5.4.4.2). Catalysed by isochorismate synthase: entC_1 (JTY_3237).
2. Isochorismate <=> 2-Succinyl-5-enolpyruvyl-6-hydroxy-3-cyclohexene-1-carboxylate. Isochorismate + 2-Oxoglutarate <=> 2-Succinyl-5-enolpyruvyl-6-hydroxy-3-cyclohexene-1-carboxylate + CO2 (R08165, EC 2.2.1.9). Catalysed by 2-succinyl-5-enolpyruvyl-6-hydroxy-3-cyclohexene-1-carboxylate synthase: menD (JTY_0570).
3. 2-Succinyl-5-enolpyruvyl-6-hydroxy-3-cyclohexene-1-carboxylate <=> (1R,6R)-6-Hydroxy-2-succinylcyclohexa-2,4-diene-1-carboxylate. Reaction R08166. No gene is listed for this step.
4. (1R,6R)-6-Hydroxy-2-succinylcyclohexa-2,4-diene-1-carboxylate <=> 2-Succinylbenzoate. 2-Succinylbenzoate + H2O <=> (1R,6R)-6-Hydroxy-2-succinylcyclohexa-2,4-diene-1-carboxylate (R04031, EC 4.2.1.113). Catalysed by o-succinylbenzoate synthase: menC (JTY_0568).
5. 2-Succinylbenzoate <=> 2-Succinylbenzoyl-CoA. ATP + 2-Succinylbenzoate + CoA <=> AMP + Diphosphate + 2-Succinylbenzoyl-CoA (R04030, EC 6.2.1.26). Catalysed by o-succinylbenzoate---CoA ligase: menE (JTY_0556).
6. 2-Succinylbenzoyl-CoA <=> 1,4-Dihydroxy-2-naphthoyl-CoA. 2-Succinylbenzoyl-CoA <=> 1,4-Dihydroxy-2-naphthoyl-CoA + H2O (R07263, EC 4.1.3.36). Catalysed by naphthoate synthase: menB (JTY_0562).
7. 1,4-Dihydroxy-2-naphthoyl-CoA <=> 1,4-Dihydroxy-2-naphthoate. 1,4-Dihydroxy-2-naphthoyl-CoA + H2O <=> 1,4-Dihydroxy-2-naphthoate + CoA (R07262, EC 3.1.2.28). Catalysed by 1,4-dihydroxy-2-naphthoyl-CoA hydrolase: JTY_1867.
8. 1,4-Dihydroxy-2-naphthoate + all-trans-Polyprenyl diphosphate <=> Demethylmenaquinol. all-trans-Polyprenyl diphosphate + 1,4-Dihydroxy-2-naphthoate <=> Demethylmenaquinol + Diphosphate + CO2 (R10757, EC 2.5.1.74). Catalysed by 1,4-dihydroxy-2-naphthoate polyprenyltransferase: menA (JTY_0548).
9. Demethylmenaquinol <=> Menaquinol. Demethylmenaquinol + S-Adenosyl-L-methionine <=> Menaquinol + S-Adenosyl-L-homocysteine (R09736, EC 2.1.1.163). Catalysed by demethylmenaquinone methyltransferase / 2-methoxy-6-polyprenyl-1,4-benzoquinol methylase: ubiE (JTY_0573).

[Reaction sequence 17 (genes listed for only part of it)]
1. L-Aspartate <=> 4-Phospho-L-aspartate. Reaction R00480 (ask), as in step 1 of reaction sequence 6.
2. 4-Phospho-L-aspartate <=> L-Aspartate 4-semialdehyde. Reaction R02291 (asd), as in step 2 of reaction sequence 6.
3. L-Aspartate 4-semialdehyde <=> (2S,4S)-4-Hydroxy-2,3,4,5-tetrahydrodipicolinate. L-Aspartate 4-semialdehyde + Pyruvate <=> (2S,4S)-4-Hydroxy-2,3,4,5-tetrahydrodipicolinate + H2O (R10147, EC 4.3.3.7). Catalysed by 4-hydroxy-tetrahydrodipicolinate synthase: dapA (JTY_2763).
4. (2S,4S)-4-Hydroxy-2,3,4,5-tetrahydrodipicolinate <=> 2,3,4,5-Tetrahydrodipicolinate. 2,3,4,5-Tetrahydrodipicolinate + NAD+ + H2O <=> (2S,4S)-4-Hydroxy-2,3,4,5-tetrahydrodipicolinate + NADH + H+ (R04198, EC 1.17.1.8). Catalysed by 4-hydroxy-tetrahydrodipicolinate reductase: dapB (JTY_2784). Alternatively: 2,3,4,5-Tetrahydrodipicolinate + NADP+ + H2O <=> (2S,4S)-4-Hydroxy-2,3,4,5-tetrahydrodipicolinate + NADPH + H+ (R04199, EC 1.17.1.8). Catalysed by 4-hydroxy-tetrahydrodipicolinate reductase: dapB.
5. 2,3,4,5-Tetrahydrodipicolinate <=> LL-2,6-Diaminoheptanedioate. Reaction R07613. No gene is listed for this step.
6. LL-2,6-Diaminoheptanedioate <=> meso-2,6-Diaminoheptanedioate (R02735, EC 5.1.1.7). Catalysed by diaminopimelate epimerase: dapF (JTY_2733).
7. meso-2,6-Diaminoheptanedioate <=> L-Lysine. meso-2,6-Diaminoheptanedioate <=> L-Lysine + CO2 (R00451, EC 4.1.1.20). Catalysed by diaminopimelate decarboxylase: lysA (JTY_1328).

[Reaction sequence 18 (genes listed for only part of it)]
1. Phosphoenolpyruvate + D-Erythrose 4-phosphate <=> 2-Dehydro-3-deoxy-D-arabino-heptonate 7-phosphate. Phosphoenolpyruvate + D-Erythrose 4-phosphate + H2O <=> 2-Dehydro-3-deoxy-D-arabino-heptonate 7-phosphate + Orthophosphate (R01826, EC 2.5.1.54). Catalysed by 3-deoxy-7-phosphoheptulonate synthase: aroG (JTY_2187).
2. 2-Dehydro-3-deoxy-D-arabino-heptonate 7-phosphate <=> 3-Dehydroquinate. 2-Dehydro-3-deoxy-D-arabino-heptonate 7-phosphate <=> 3-Dehydroquinate + Orthophosphate (R03083, EC 4.2.3.4). Catalysed by 3-dehydroquinate synthase: aroB (JTY_2554).
3. 3-Dehydroquinate <=> 3-Dehydroshikimate. 3-Dehydroquinate <=> 3-Dehydroshikimate + H2O (R03084, EC 4.2.1.10). Catalysed by 3-dehydroquinate dehydratase II: aroD (JTY_2553).
4. 3-Dehydroshikimate <=> Shikimate. Reaction R02413. No gene is listed for this step.
5. Shikimate <=> Shikimate 3-phosphate. ATP + Shikimate <=> ADP + Shikimate 3-phosphate (R02412, EC 2.7.1.71). Catalysed by shikimate kinase: aroK (JTY_2555).
6. Shikimate 3-phosphate <=> 5-O-(1-Carboxyvinyl)-3-phosphoshikimate. Phosphoenolpyruvate + Shikimate 3-phosphate <=> Orthophosphate + 5-O-(1-Carboxyvinyl)-3-phosphoshikimate (R03460, EC 2.5.1.19). Catalysed by 3-phosphoshikimate 1-carboxyvinyltransferase: aroA_1 (JTY_3252).
7. 5-O-(1-Carboxyvinyl)-3-phosphoshikimate <=> Chorismate. 5-O-(1-Carboxyvinyl)-3-phosphoshikimate <=> Chorismate + Orthophosphate (R01714, EC 4.2.3.5). Catalysed by chorismate synthase: aroF (JTY_2556).

[Reaction sequence 19]
1. Chorismate <=> Anthranilate. Chorismate + Ammonia <=> Anthranilate + Pyruvate + H2O (R00985, EC 4.1.3.27). Catalysed by anthranilate synthase component I: trpE (JTY_1622). Alternatively: Chorismate + L-Glutamine <=> Anthranilate + Pyruvate + L-Glutamate (R00986, EC 4.1.3.27). Catalysed by anthranilate synthase component I: trpE.
2. Anthranilate <=> N-(5-Phospho-D-ribosyl)anthranilate. N-(5-Phospho-D-ribosyl)anthranilate + Diphosphate <=> Anthranilate + 5-Phospho-alpha-D-ribose 1-diphosphate (R01073, EC 2.4.2.18). Catalysed by anthranilate phosphoribosyltransferase: trpD (JTY_2202).
3. N-(5-Phospho-D-ribosyl)anthranilate <=> 1-(2-Carboxyphenylamino)-1-deoxy-D-ribulose 5-phosphate (R03509, EC 5.3.1.24). Catalysed by phosphoribosyl isomerase A: hisA.
4. 1-(2-Carboxyphenylamino)-1-deoxy-D-ribulose 5-phosphate <=> Indoleglycerol phosphate. 1-(2-Carboxyphenylamino)-1-deoxy-D-ribulose 5-phosphate <=> Indoleglycerol phosphate + CO2 + H2O (R03508, EC 4.1.1.48). Catalysed by indole-3-glycerol phosphate synthase: trpC (JTY_1624).

This pathway is Biosynthesis of secondary metabolites - Mycobacterium tuberculosis variant bovis BCG Tokyo 172.
KEGG pathway mbt01110
Class: Pathway map
